Reactions with no subsystem in Cronobacter sakazakii SP291
Subsystem of Path2Models BMID000000142139, a genome-scale metabolic model of Cronobacter sakazakii SP291. It holds 20 reactions and 53 genes.

1. succinate:acceptor oxidoreductase (MNXR56677_i), EC 1.3.99.1
   AH2 + fumarate(2-) <-> succinate(2-) + an oxidized electron acceptor  (intracellular)
   Genes: CSSP291_00720 or CSSP291_00725 or CSSP291_00730 or CSSP291_00735 or CSSP291_12395 or CSSP291_12400 or CSSP291_12405 or CSSP291_12410

2. O3-acetyl-L-serine:thiosulfate 2-amino-2-carboxyethyltransferase (reducing, L-cysteine-forming) (MNXR15807_i), EC 2.5.1.47, 2.5.1.49, 4.2.99.8
   H(+) + thioredoxin + trioxidosulfanidosulfate(1-) + O-acetyl-L-serine zwitterion <-> thioredoxin disulfide + acetate + L-cysteine zwitterion + HSO(3)(-)  (intracellular)
   Genes: CSSP291_04045 or CSSP291_04065 or CSSP291_13545

3. citrate oxaloacetate-lyase (forming acetate from the pro-S carboxymethyl group of citrate) (MNXR1171_i), EC 4.1.3.6
   citrate <-> acetate + oxaloacetate  (intracellular)
   Genes: CSSP291_01445 or CSSP291_01450 or CSSP291_01455 or CSSP291_12415

4. methanol:hydrogen-peroxide oxidoreductase (MNXR4427_i), EC 1.11.1.21, 1.11.1.6, 1.11.1.7
   2 H2O + formaldehyde <-> methanol + hydrogen peroxide  (intracellular)
   Genes: CSSP291_10180 or CSSP291_01950

5. R07462 (MNXR17316_i), EC 2.7.7.73
   C15814 <-> C15815  (intracellular)
   Genes: CSSP291_17070

6. R07465 (MNXR17319_i)
   2-iminoacetate + C15815 + L-tyrosine zwitterion <-> 4-methyl-5-(2-phosphonatooxyethyl)thiazole(2-)  (intracellular)
   Genes: CSSP291_17080

7. R07464 (MNXR17318_i)
   4-methyl-5-(2-phosphonatooxyethyl)thiazole(2-) <-> C15815 + 1-deoxy-D-xylulose 5-phosphate(2-) + L-tyrosine zwitterion  (intracellular)
   Genes: CSSP291_17080 or CSSP291_17085

8. Cystathionine L-homocysteine-lyase (deaminating) (MNXR14767_i), EC 4.4.1.8
   H2O + cystathionine <-> homocysteine zwitterion + NH4(+) + pyruvate  (intracellular)
   Genes: CSSP291_01270 or CSSP291_06685 or CSSP291_09415

9. 2-Acetolactate pyruvate-lyase (carboxylating) (MNXR56370_i), EC 2.2.1.6
   pyruvate + 2-Hydroxyethyl-ThPP <-> H(+) + 2-acetyllactate + Thiamine diphosphate  (intracellular)
   Genes: CSSP291_04190 or CSSP291_15090 or CSSP291_15095 or CSSP291_17530 or CSSP291_17535

10. pyruvate:NAD+ 2-oxidoreductase (CoA-acetylating) (MNXR4132_i), EC 1.2.1.-, 1.2.1.51, 1.2.4.1, 1.8.1.4, 2.3.1.12
   CoA + pyruvate + NAD(+) <-> NADH(2-) + CO(2) + acetyl-CoA(4-)  (intracellular)
   Genes: CSSP291_07645 or CSSP291_11385 or CSSP291_14905 or CSSP291_14910 or CSSP291_14915

11. Acetyl-CoA:carbon-dioxide ligase (ADP-forming) (MNXR48676_i), EC 6.4.1.2
   acetyl-CoA(4-) + Carboxybiotin-carboxyl-carrier protein <-> malonyl-CoA(5-) + Holo-[carboxylase]  (intracellular)
   Genes: CSSP291_04565 or CSSP291_14600 or CSSP291_16930 or CSSP291_16935

12. biotin-carboxyl-carrier-protein:carbon-dioxide ligase (ADP-forming) (MNXR48675_i), EC 6.3.4.14
   ATP + bicarbonate + Holo-[carboxylase] <-> Carboxybiotin-carboxyl-carrier protein + ADP + phosphate  (intracellular)
   Genes: CSSP291_16935 or CSSP291_04565 or CSSP291_14600 or CSSP291_16930

13. 2-Oxoglutarate dehydrogenase complex (MNXR595_i), EC 1.2.1.52, 1.2.4.2, 1.8.1.4, 2.3.1.61
   CoA + 2-oxoglutarate + NAD(+) <-> NADH(2-) + CO(2) + succinyl-CoA(5-)  (intracellular)
   Genes: CSSP291_12385 or CSSP291_12390 or CSSP291_14905

14. 2-oxoglutarate:[dihydrolipoyllysine-residue succinyltransferase]-lipoyllysine 2-oxidoreductase (decarboxylating, acceptor-succinylating) (MNXR48458_i), EC 1.2.4.2
   2 H(+) + 2-oxoglutarate + Enzyme N6-(lipoyl)lysine <-> CO(2) + [Dihydrolipoyllysine-residue succinyltransferase] S-succinyldihydrolipoyllysine  (intracellular)
   Genes: CSSP291_12385 or CSSP291_12390 or CSSP291_14905

15. R09094 (MNXR55423_i)
   H(+) + formate <-> CO(2) + H2  (intracellular)
   Genes: CSSP291_09755 or CSSP291_09760 or CSSP291_09780 or CSSP291_14015 or CSSP291_17845 or CSSP291_17850 or CSSP291_17855 or CSSP291_17860

16. RXN-13158.c (MNXR5662_i), EC 1.1.1.85
   NAD(+) + (2R,3S)-3-isopropylmalate(2-) <-> NADH(2-) + CO(2) + 4-methyl-2-oxopentanoate  (intracellular)
   Genes: CSSP291_15110

17. L-Histidinol:NAD+ oxidoreductase (MNXR2968_i), EC 1.1.1.23
   3 H(+) + 2 NADH(2-) + L-histidine zwitterion <-> L-histidinol(1+) + H2O + 2 NAD(+)  (intracellular)
   Genes: CSSP291_05700

18. citrate hydroxymutase (MNXR30608_i), EC 4.2.1.3
   isocitrate(3-) <-> citrate  (intracellular)
   Genes: CSSP291_07600 or CSSP291_14880

19. 3-isopropylmalate dehydratase (MNXR6217_i), EC 4.2.1.33
   (2S)-2-isopropylmalate(2-) <-> (2R,3S)-3-isopropylmalate(2-)  (intracellular)
   Genes: CSSP291_15115 or CSSP291_15120

20. BIOMASS_REACTION
   glycine + L-tyrosine zwitterion + L-aspartate(1-) + L-lysinium(1+) + L-threonine zwitterion + L-isoleucine zwitterion + L-leucine zwitterion + L-valine zwitterion + L-argininium(1+) + L-asparagine zwitterion + glutamate(1-) + L-glutamine zwitterion + L-proline + L-histidine zwitterion + L-alanine zwitterion + L-serine + L-cysteine zwitterion + L-methionine zwitterion + L-phenylalanine + L-tryptophan zwitterion + AMP + GMP(3-) + CMP + UMP(2-) + dAMP + dGMP(2-) + dCMP(2-) + dTMP + glycogen + ATP -> ADP + phosphate + biomass  (biomass)

Genes: CSSP291_00720, CSSP291_00725, CSSP291_00730, CSSP291_00735, CSSP291_12395, CSSP291_12400, CSSP291_12405, CSSP291_12410, CSSP291_01445, CSSP291_01450, CSSP291_01455, CSSP291_12415, CSSP291_16935, CSSP291_04565, CSSP291_14600, CSSP291_16930, CSSP291_04045, CSSP291_04065, CSSP291_13545, CSSP291_04190, CSSP291_15090, CSSP291_15095, CSSP291_17530, CSSP291_17535, CSSP291_10180, CSSP291_01950, CSSP291_17080, CSSP291_17085, CSSP291_17070, CSSP291_01270, CSSP291_06685, CSSP291_09415, CSSP291_07600, CSSP291_14880, CSSP291_07645, CSSP291_11385, CSSP291_14905, CSSP291_14910, CSSP291_14915, CSSP291_12385, CSSP291_12390, CSSP291_09755, CSSP291_09760, CSSP291_09780, CSSP291_14015, CSSP291_17845, CSSP291_17850, CSSP291_17855, CSSP291_17860, CSSP291_15110, CSSP291_15115, CSSP291_15120, CSSP291_05700